AGORA2 Salmonella enterica subsp enterica serovar Agona str 69 H 06: Fluorobenzoate degradation
Organism: Salmonella enterica subsp enterica serovar Agona str 69 H 06
3 reactions and 1 gene.

1. 3-fluorocyclohexadiene-cis,cis-1,2-diol-1-carboxylate:NAD+oxidoreductase (decarboxylating)
   3-Fluorocyclohexadiene-cis,cis-1,2-diol-1-carboxylate + NAD+ => 3-Fluorocatechol + CO2 + NADH  (cytosol)
   Genes: WP_001112174.1

2. 4-fluorocyclohexadiene-cis,cis-1,2-diol-1-carboxylate:NAD+oxidoreductase (decarboxylating)
   4-Fluorocyclohexadiene-cis,cis-1,2-diol-1-carboxylate + NAD+ <=> 4-Fluorocatechol + CO2 + NADH  (cytosol)
   Genes: WP_001112174.1

3. 5-Fluorocyclohexadiene-cis,cis-1,2-diol-1-carboxylate:NAD+oxidoreductase (decarboxylating)
   5-Fluorocyclohexadiene-cis,cis-1,2-diol-1-carboxylate + NAD+ <=> 4-Fluorocatechol + CO2 + NADH  (cytosol)
   Genes: WP_001112174.1